KBase model GCF_000158275.2: Citrate cycle (TCA cycle)
Organism: Fusobacterium animalis 7_1
3 reactions and 1 gene.
The model file names no subsystems; reactions are grouped by the subsystem or pathway that their identifiers have in BiGG, VMH, KEGG or MetaCyc, so a group may be only a fragment of its pathway.

reaction | equation | compartment | EC | gene rule | PMID
isocitrate hydro-lyase (cis-aconitate-forming) | Isocitrate ⇌ H2O + cis-Aconitate | cytosol | 4.2.1.3 | FSDG_RS03760 | -
citrate hydro-lyase (cis-aconitate-forming) | Citrate ⇌ H2O + cis-Aconitate | cytosol | 4.2.1.3, 4.2.1.4 | FSDG_RS03760 | -
Isocitrate:NAD+ oxidoreductase (decarboxylating) | NAD + Isocitrate → NADH + CO2 + 2-Oxoglutarate | cytosol | 1.1.1.286, 1.1.1.41 | - | -